Transport reactions in Homo sapiens (part 6 of 21)
Subsystem of blankName (saracardoso/Metabolic_Models), a genome-scale metabolic model of Homo sapiens. It holds 4034 reactions and 586 genes.

857. MAR05959
   histidine [extracellular] + methionine [cytosol] -> histidine [cytosol] + methionine [extracellular]
   Genes: SLC7A9 and SLC7A6 and SLC3A1
   Evidence: PMID 14770309, 14770310

858. MAR05850
   histidine [cytosol] + methionine [extracellular] + Na+ [extracellular] -> histidine [extracellular] + methionine [cytosol] + Na+ [cytosol]
   Genes: SLC7A6
   Evidence: PMID 14770309, 14770310

859. MAR05960
   histidine [extracellular] + tryptophan [cytosol] -> histidine [cytosol] + tryptophan [extracellular]
   Genes: SLC7A9 and SLC7A6 and SLC3A1
   Evidence: PMID 14770309, 14770310

860. MAR05855
   histidine [cytosol] + Na+ [extracellular] + tryptophan [extracellular] -> histidine [extracellular] + Na+ [cytosol] + tryptophan [cytosol]
   Genes: SLC7A6
   Evidence: PMID 14770309, 14770310

861. MAR05961
   histidine [extracellular] + phenylalanine [cytosol] -> histidine [cytosol] + phenylalanine [extracellular]
   Genes: SLC7A9 and SLC7A6 and SLC3A1
   Evidence: PMID 14770309, 14770310

862. MAR05860
   histidine [cytosol] + Na+ [extracellular] + phenylalanine [extracellular] -> histidine [extracellular] + Na+ [cytosol] + phenylalanine [cytosol]
   Genes: SLC7A6
   Evidence: PMID 14770309, 14770310

863. MAR05962
   histidine [extracellular] + tyrosine [cytosol] -> histidine [cytosol] + tyrosine [extracellular]
   Genes: SLC7A9 and SLC7A6 and SLC3A1
   Evidence: PMID 14770309, 14770310

864. MAR05865
   histidine [cytosol] + Na+ [extracellular] + tyrosine [extracellular] -> histidine [extracellular] + Na+ [cytosol] + tyrosine [cytosol]
   Genes: SLC7A6
   Evidence: PMID 14770309, 14770310

865. MAR05964
   histidine [extracellular] + leucine [cytosol] -> histidine [cytosol] + leucine [extracellular]
   Genes: SLC7A9 and SLC7A6 and SLC3A1
   Evidence: PMID 14770309, 14770310

866. MAR05875
   histidine [cytosol] + leucine [extracellular] + Na+ [extracellular] -> histidine [extracellular] + leucine [cytosol] + Na+ [cytosol]
   Genes: SLC7A6
   Evidence: PMID 14770309, 14770310

867. MAR05965
   histidine [extracellular] + proline [cytosol] -> histidine [cytosol] + proline [extracellular]
   Genes: SLC7A9 and SLC7A6 and SLC3A1
   Evidence: PMID 14770309, 14770310

868. MAR05880
   histidine [cytosol] + Na+ [extracellular] + proline [extracellular] -> histidine [extracellular] + Na+ [cytosol] + proline [cytosol]
   Genes: SLC7A6
   Evidence: PMID 14770309, 14770310

869. MAR05967
   histidine [extracellular] + valine [cytosol] -> histidine [cytosol] + valine [extracellular]
   Genes: SLC7A9 and SLC7A6 and SLC3A1
   Evidence: PMID 14770309, 14770310

870. MAR05890
   histidine [cytosol] + Na+ [extracellular] + valine [extracellular] -> histidine [extracellular] + Na+ [cytosol] + valine [cytosol]
   Genes: SLC7A6
   Evidence: PMID 14770309, 14770310

871. MAR05968
   histidine [extracellular] + threonine [cytosol] -> histidine [cytosol] + threonine [extracellular]
   Genes: SLC7A9 and SLC7A6 and SLC3A1
   Evidence: PMID 14770309, 14770310

872. MAR05895
   histidine [cytosol] + Na+ [extracellular] + threonine [extracellular] -> histidine [extracellular] + Na+ [cytosol] + threonine [cytosol]
   Genes: SLC7A6
   Evidence: PMID 14770309, 14770310

873. MAR05969
   histidine [extracellular] + homoserine [cytosol] -> histidine [cytosol] + homoserine [extracellular]
   Genes: SLC7A9 and SLC7A6 and SLC3A1
   Evidence: PMID 14770309, 14770310

874. MAR05905
   histidine [cytosol] + isoleucine [extracellular] + Na+ [extracellular] -> histidine [extracellular] + isoleucine [cytosol] + Na+ [cytosol]
   Genes: SLC7A6
   Evidence: PMID 14770309, 14770310

875. MAR05970
   histidine [extracellular] + isoleucine [cytosol] -> histidine [cytosol] + isoleucine [extracellular]
   Genes: SLC7A9 and SLC7A6 and SLC3A1
   Evidence: PMID 14770309, 14770310

876. MAR06303
   H+ [cytosol] + histidine [cytosol] + lysine [mitochondria] -> H+ [mitochondria] + histidine [mitochondria] + lysine [cytosol]
   Genes: SLC25A2
   Evidence: PMID 14598172 Closed in the default model.

877. MAR06304
   histidine [mitochondria] + lysine [cytosol] + H+ [inner mitochondria] -> H+ [mitochondria] + histidine [cytosol] + lysine [mitochondria]
   Genes: SLC25A2
   Evidence: PMID 14598172 Closed in the default model.

878. MAR06313
   H+ [cytosol] + histidine [cytosol] + ornithine [mitochondria] -> H+ [mitochondria] + histidine [mitochondria] + ornithine [cytosol]
   Genes: SLC25A15 or SLC25A2
   Evidence: PMID 14598172 Closed in the default model.

879. MAR06314
   histidine [mitochondria] + ornithine [cytosol] + H+ [inner mitochondria] -> H+ [mitochondria] + histidine [cytosol] + ornithine [mitochondria]
   Genes: SLC25A15 or SLC25A2
   Evidence: PMID 14598172 Closed in the default model.

880. MAR06316
   citrulline [mitochondria] + histidine [cytosol] + H+ [inner mitochondria] -> citrulline [cytosol] + H+ [mitochondria] + histidine [mitochondria]
   Genes: SLC25A2
   Evidence: PMID 14598172 Closed in the default model.

881. MAR06305
   citrulline [cytosol] + H+ [cytosol] + lysine [mitochondria] -> citrulline [mitochondria] + H+ [mitochondria] + lysine [cytosol]
   Genes: SLC25A2
   Evidence: PMID 14598172 Closed in the default model.

882. MAR06306
   citrulline [mitochondria] + lysine [cytosol] + H+ [inner mitochondria] -> citrulline [cytosol] + H+ [mitochondria] + lysine [mitochondria]
   Genes: SLC25A2
   Evidence: PMID 14598172 Closed in the default model.

883. MAR06315
   citrulline [cytosol] + histidine [mitochondria] + H+ [inner mitochondria] -> citrulline [mitochondria] + H+ [mitochondria] + histidine [cytosol]
   Genes: SLC25A2
   Evidence: PMID 14598172 Closed in the default model.

884. MAR06317
   citrulline [mitochondria] + ornithine [cytosol] + H+ [inner mitochondria] -> citrulline [cytosol] + H+ [mitochondria] + ornithine [mitochondria]
   Genes: SLC25A15 or SLC25A2
   Evidence: PMID 14598172 Closed in the default model.

885. MAR06318
   citrulline [cytosol] + H+ [cytosol] + ornithine [mitochondria] -> citrulline [mitochondria] + H+ [mitochondria] + ornithine [cytosol]
   Genes: SLC25A15 or SLC25A2
   Evidence: PMID 14598172 Closed in the default model.

886. MAR06327
   citrulline [mitochondria] + H+ [inner mitochondria] -> citrulline [cytosol] + H+ [mitochondria]
   Genes: SLC25A15 or SLC25A2
   Evidence: PMID 14598172, 8132483 Closed in the default model.

887. Amino Acid-Polyamine-Organocation (Apc) Tcdb:2.A.3.8.15
   citrulline [cytosol] + ornithine [extracellular] -> citrulline [extracellular] + ornithine [cytosol]
   Genes: SLC7A9
   Evidence: PMID 14770309, 14770310 Closed in the default model.

888. MAR05579
   lysine [cytosol] + ornithine [extracellular] <-> lysine [extracellular] + ornithine [cytosol]
   Genes: SLC7A6 or SLC7A5
   Evidence: PMID 14770309, 14770310

889. MAR05071
   lysine [extracellular] -> lysine [cytosol]
   Genes: SLC7A2 or SLC38A4 or SLC7A1 or SLC7A3
   Evidence: PMID 17466261, 7718542, 10049700, 10072483, 10391915, 10574970, 11004451, 11311135, 11389679, 11557028, 11564694, 11742812, 11827462, 12117417, 12824232, 14574404, 14770310, 7690540, 9751058, 9759917, 12883891, 16288981, 1904693, 4424190, 6432599, 9868191, 15465786, 16082501 Closed in the default model.

890. MAR05842
   lysine [cytosol] + Na+ [extracellular] + serine [extracellular] -> lysine [extracellular] + Na+ [cytosol] + serine [cytosol]
   Genes: SLC7A6 or SLC3A1 or SLC7A7
   Evidence: PMID 14770309, 14770310 Closed in the default model.

891. MAR05910
   lysine [extracellular] + serine [cytosol] -> lysine [cytosol] + serine [extracellular]
   Genes: SLC7A9 and SLC7A6 and SLC3A1
   Evidence: PMID 14770309, 14770310

892. MAR05847
   lysine [cytosol] + methionine [extracellular] + Na+ [extracellular] -> lysine [extracellular] + methionine [cytosol] + Na+ [cytosol]
   Genes: SLC7A6
   Evidence: PMID 14770309, 14770310

893. MAR05911
   lysine [extracellular] + methionine [cytosol] -> lysine [cytosol] + methionine [extracellular]
   Genes: SLC7A9 and SLC7A6 and SLC3A1
   Evidence: PMID 14770309, 14770310

894. MAR05852
   lysine [cytosol] + Na+ [extracellular] + tryptophan [extracellular] -> lysine [extracellular] + Na+ [cytosol] + tryptophan [cytosol]
   Genes: SLC7A6
   Evidence: PMID 14770309, 14770310

895. MAR05912
   lysine [extracellular] + tryptophan [cytosol] -> lysine [cytosol] + tryptophan [extracellular]
   Genes: SLC7A9 and SLC7A6 and SLC3A1
   Evidence: PMID 14770309, 14770310

896. MAR05857
   lysine [cytosol] + Na+ [extracellular] + phenylalanine [extracellular] -> lysine [extracellular] + Na+ [cytosol] + phenylalanine [cytosol]
   Genes: SLC7A6
   Evidence: PMID 14770309, 14770310

897. MAR05913
   lysine [extracellular] + phenylalanine [cytosol] -> lysine [cytosol] + phenylalanine [extracellular]
   Genes: SLC7A9 and SLC7A6 and SLC3A1
   Evidence: PMID 14770309, 14770310

898. MAR05862
   lysine [cytosol] + Na+ [extracellular] + tyrosine [extracellular] -> lysine [extracellular] + Na+ [cytosol] + tyrosine [cytosol]
   Genes: SLC7A6
   Evidence: PMID 14770309, 14770310

899. MAR05914
   lysine [extracellular] + tyrosine [cytosol] -> lysine [cytosol] + tyrosine [extracellular]
   Genes: SLC7A9 and SLC7A6 and SLC3A1
   Evidence: PMID 14770309, 14770310

900. MAR05872
   leucine [extracellular] + lysine [cytosol] + Na+ [extracellular] -> leucine [cytosol] + lysine [extracellular] + Na+ [cytosol]
   Genes: SLC7A6
   Evidence: PMID 14770309, 14770310

901. MAR05535
   leucine [cytosol] + phenylalanine [extracellular] -> leucine [extracellular] + phenylalanine [cytosol]
   Genes: SLC7A5 or ABCA1
   Evidence: PMID 14770309, 14770310 Closed in the default model.

902. MAR05562
   isoleucine [cytosol] + leucine [extracellular] <-> isoleucine [extracellular] + leucine [cytosol]
   Genes: SLC7A5
   Evidence: PMID 14770309, 14770310

903. MAR05511
   isoleucine [cytosol] + serine [extracellular] <-> isoleucine [extracellular] + serine [cytosol]
   Genes: SLC7A5
   Evidence: PMID 14770309, 14770310

904. MAR05522
   isoleucine [cytosol] + methionine [extracellular] <-> isoleucine [extracellular] + methionine [cytosol]
   Genes: SLC7A5
   Evidence: PMID 14770309, 14770310

905. MAR05549
   isoleucine [cytosol] + tyrosine [extracellular] <-> isoleucine [extracellular] + tyrosine [cytosol]
   Genes: SLC7A5
   Evidence: PMID 14770309, 14770310

906. MAR05567
   isoleucine [cytosol] + proline [extracellular] <-> isoleucine [extracellular] + proline [cytosol]
   Genes: SLC7A5
   Evidence: PMID 14770309, 14770310

907. MAR05574
   isoleucine [cytosol] + valine [extracellular] <-> isoleucine [extracellular] + valine [cytosol]
   Genes: SLC7A5
   Evidence: PMID 14770309, 14770310

908. MAR05576
   isoleucine [cytosol] + threonine [extracellular] <-> isoleucine [extracellular] + threonine [cytosol]
   Genes: SLC7A5
   Evidence: PMID 14770309, 14770310

909. MAR05815
   isoleucine [extracellular] + Na+ [extracellular] + serine [cytosol] -> isoleucine [cytosol] + Na+ [cytosol] + serine [extracellular]
   Genes: SLC7A6
   Evidence: PMID 14770309, 14770310

910. MAR05532
   isoleucine [cytosol] + tryptophan [extracellular] -> isoleucine [extracellular] + tryptophan [cytosol]
   Genes: SLC7A5 or ABCA1
   Evidence: PMID 14770309, 14770310 Closed in the default model.

911. MAR05816
   isoleucine [extracellular] + methionine [cytosol] + Na+ [extracellular] -> isoleucine [cytosol] + methionine [extracellular] + Na+ [cytosol]
   Genes: SLC7A6
   Evidence: PMID 14770309, 14770310

912. MAR05541
   isoleucine [cytosol] + phenylalanine [extracellular] -> isoleucine [extracellular] + phenylalanine [cytosol]
   Genes: SLC7A5 or ABCA1
   Evidence: PMID 14770309, 14770310 Closed in the default model.

913. MAR05817
   isoleucine [extracellular] + Na+ [extracellular] + tryptophan [cytosol] -> isoleucine [cytosol] + Na+ [cytosol] + tryptophan [extracellular]
   Genes: SLC7A6
   Evidence: PMID 14770309, 14770310

914. MAR05646
   isoleucine [cytosol] + Na+ [extracellular] + serine [extracellular] -> isoleucine [extracellular] + Na+ [cytosol] + serine [cytosol]
   Genes: SLC7A6 or SLC7A5
   Evidence: PMID 14770309, 14770310

915. MAR05818
   isoleucine [extracellular] + Na+ [extracellular] + phenylalanine [cytosol] -> isoleucine [cytosol] + Na+ [cytosol] + phenylalanine [extracellular]
   Genes: SLC7A6
   Evidence: PMID 14770309, 14770310

916. MAR05661
   isoleucine [cytosol] + methionine [extracellular] + Na+ [extracellular] -> isoleucine [extracellular] + methionine [cytosol] + Na+ [cytosol]
   Genes: SLC7A6 or SLC7A5
   Evidence: PMID 14770309, 14770310

917. MAR05819
   isoleucine [extracellular] + Na+ [extracellular] + tyrosine [cytosol] -> isoleucine [cytosol] + Na+ [cytosol] + tyrosine [extracellular]
   Genes: SLC7A6
   Evidence: PMID 14770309, 14770310

918. MAR05676
   isoleucine [cytosol] + Na+ [extracellular] + tryptophan [extracellular] -> isoleucine [extracellular] + Na+ [cytosol] + tryptophan [cytosol]
   Genes: SLC7A6 or SLC7A5
   Evidence: PMID 14770309, 14770310

919. MAR05821
   isoleucine [extracellular] + leucine [cytosol] + Na+ [extracellular] -> isoleucine [cytosol] + leucine [extracellular] + Na+ [cytosol]
   Genes: SLC7A6
   Evidence: PMID 14770309, 14770310

920. MAR05691
   isoleucine [cytosol] + Na+ [extracellular] + phenylalanine [extracellular] -> isoleucine [extracellular] + Na+ [cytosol] + phenylalanine [cytosol]
   Genes: SLC7A6
   Evidence: PMID 14770309, 14770310

921. MAR05822
   isoleucine [extracellular] + Na+ [extracellular] + proline [cytosol] -> isoleucine [cytosol] + Na+ [cytosol] + proline [extracellular]
   Genes: SLC7A6
   Evidence: PMID 14770309, 14770310

922. MAR05706
   isoleucine [cytosol] + Na+ [extracellular] + tyrosine [extracellular] -> isoleucine [extracellular] + Na+ [cytosol] + tyrosine [cytosol]
   Genes: SLC7A6
   Evidence: PMID 14770309, 14770310

923. MAR05824
   isoleucine [extracellular] + Na+ [extracellular] + valine [cytosol] -> isoleucine [cytosol] + Na+ [cytosol] + valine [extracellular]
   Genes: SLC7A6
   Evidence: PMID 14770309, 14770310

924. MAR05736
   isoleucine [cytosol] + leucine [extracellular] + Na+ [extracellular] -> isoleucine [extracellular] + leucine [cytosol] + Na+ [cytosol]
   Genes: SLC7A6
   Evidence: PMID 14770309, 14770310

925. MAR05825
   isoleucine [extracellular] + Na+ [extracellular] + threonine [cytosol] -> isoleucine [cytosol] + Na+ [cytosol] + threonine [extracellular]
   Genes: SLC7A6
   Evidence: PMID 14770309, 14770310

926. MAR05751
   isoleucine [cytosol] + Na+ [extracellular] + proline [extracellular] -> isoleucine [extracellular] + Na+ [cytosol] + proline [cytosol]
   Genes: SLC7A6
   Evidence: PMID 14770309, 14770310

927. MAR05826
   homoserine [cytosol] + isoleucine [extracellular] + Na+ [extracellular] -> homoserine [extracellular] + isoleucine [cytosol] + Na+ [cytosol]
   Genes: SLC7A6
   Evidence: PMID 14770309, 14770310

928. MAR06379
   homoserine [extracellular] + Na+ [extracellular] -> homoserine [cytosol] + Na+ [cytosol]
   Genes: SLC7A2 or SLC7A1 or SLC7A3
   Evidence: PMID 12845534, 10823827, 11452978, 15632147 Closed in the default model.

929. MAR05921
   homoserine [cytosol] + lysine [extracellular] -> homoserine [extracellular] + lysine [cytosol]
   Genes: SLC7A9 and SLC7A6 and SLC3A1
   Evidence: PMID 14770309, 14770310

930. MAR06383
   H+ [cytosol] + homoserine [extracellular] + Na+ [extracellular] -> H+ [extracellular] + homoserine [cytosol] + Na+ [cytosol]
   Genes: SLC7A2 or SLC7A1 or SLC7A3
   Evidence: PMID 12845534 Closed in the default model.

931. MAR05953
   homoserine [cytosol] + ornithine [extracellular] -> homoserine [extracellular] + ornithine [cytosol]
   Genes: SLC7A9 and SLC7A6 and SLC3A1
   Evidence: PMID 14770309, 14770310

932. MAR05844
   Na+ [extracellular] + ornithine [cytosol] + serine [extracellular] -> Na+ [cytosol] + ornithine [extracellular] + serine [cytosol]
   Genes: SLC7A6
   Evidence: PMID 14770309, 14770310

933. MAR05094
   ornithine [extracellular] -> ornithine [cytosol]
   Genes: SLC7A2 or SLC38A4 or SLC7A1 or SLC7A3
   Evidence: PMID 14770310, 11004451, 15465786, 16082501, 17466261, 7718542, 10049700, 10072483, 10391915, 10574970, 11311135, 11389679, 11557028, 11564694, 11742812, 11827462, 12117417, 12824232, 14574404, 7690540, 9751058, 9759917, 12883891, 16288981, 1904693, 4424190, 6432599, 9868191 Closed in the default model.

934. MAR05849
   methionine [extracellular] + Na+ [extracellular] + ornithine [cytosol] -> methionine [cytosol] + Na+ [cytosol] + ornithine [extracellular]
   Genes: SLC7A6
   Evidence: PMID 14770309, 14770310

935. MAR05519
   methionine [cytosol] + valine [extracellular] <-> methionine [extracellular] + valine [cytosol]
   Genes: SLC7A5
   Evidence: PMID 14770309, 14770310

936. MAR05520
   methionine [cytosol] + threonine [extracellular] <-> methionine [extracellular] + threonine [cytosol]
   Genes: SLC7A5
   Evidence: PMID 14770309, 14770310

937. MAR05650
   methionine [extracellular] + Na+ [extracellular] + serine [cytosol] -> methionine [cytosol] + Na+ [cytosol] + serine [extracellular]
   Genes: SLC7A6 or SLC7A5
   Evidence: PMID 14770309, 14770310

938. MAR05635
   methionine [cytosol] + Na+ [extracellular] + serine [extracellular] -> methionine [extracellular] + Na+ [cytosol] + serine [cytosol]
   Genes: SLC7A6 or SLC7A5
   Evidence: PMID 14770309, 14770310

939. MAR05651
   methionine [extracellular] + Na+ [extracellular] + tryptophan [cytosol] -> methionine [cytosol] + Na+ [cytosol] + tryptophan [extracellular]
   Genes: SLC7A6 or SLC7A5
   Evidence: PMID 14770309, 14770310

940. MAR05666
   methionine [cytosol] + Na+ [extracellular] + tryptophan [extracellular] -> methionine [extracellular] + Na+ [cytosol] + tryptophan [cytosol]
   Genes: SLC7A6 or SLC7A5
   Evidence: PMID 14770309, 14770310

941. MAR05652
   methionine [extracellular] + Na+ [extracellular] + phenylalanine [cytosol] -> methionine [cytosol] + Na+ [cytosol] + phenylalanine [extracellular]
   Genes: SLC7A6 or SLC7A5
   Evidence: PMID 14770309, 14770310

942. MAR05681
   methionine [cytosol] + Na+ [extracellular] + phenylalanine [extracellular] -> methionine [extracellular] + Na+ [cytosol] + phenylalanine [cytosol]
   Genes: SLC7A6
   Evidence: PMID 14770309, 14770310

943. MAR05653
   methionine [extracellular] + Na+ [extracellular] + tyrosine [cytosol] -> methionine [cytosol] + Na+ [cytosol] + tyrosine [extracellular]
   Genes: SLC7A6 or SLC7A5
   Evidence: PMID 14770309, 14770310

944. MAR05696
   methionine [cytosol] + Na+ [extracellular] + tyrosine [extracellular] -> methionine [extracellular] + Na+ [cytosol] + tyrosine [cytosol]
   Genes: SLC7A6
   Evidence: PMID 14770309, 14770310

945. MAR05655
   leucine [cytosol] + methionine [extracellular] + Na+ [extracellular] -> leucine [extracellular] + methionine [cytosol] + Na+ [cytosol]
   Genes: SLC7A6 or SLC7A5
   Evidence: PMID 14770309, 14770310

946. MAR05725
   leucine [extracellular] + Na+ [extracellular] + serine [cytosol] -> leucine [cytosol] + Na+ [cytosol] + serine [extracellular]
   Genes: SLC7A6
   Evidence: PMID 14770309, 14770310

947. MAR05640
   leucine [cytosol] + Na+ [extracellular] + serine [extracellular] -> leucine [extracellular] + Na+ [cytosol] + serine [cytosol]
   Genes: SLC7A6 or SLC7A5
   Evidence: PMID 14770309, 14770310

948. MAR05726
   leucine [extracellular] + methionine [cytosol] + Na+ [extracellular] -> leucine [cytosol] + methionine [extracellular] + Na+ [cytosol]
   Genes: SLC7A6
   Evidence: PMID 14770309, 14770310

949. MAR05670
   leucine [cytosol] + Na+ [extracellular] + tryptophan [extracellular] -> leucine [extracellular] + Na+ [cytosol] + tryptophan [cytosol]
   Genes: SLC7A6 or SLC7A5
   Evidence: PMID 14770309, 14770310

950. MAR05727
   leucine [extracellular] + Na+ [extracellular] + tryptophan [cytosol] -> leucine [cytosol] + Na+ [cytosol] + tryptophan [extracellular]
   Genes: SLC7A6
   Evidence: PMID 14770309, 14770310

951. MAR05685
   leucine [cytosol] + Na+ [extracellular] + phenylalanine [extracellular] -> leucine [extracellular] + Na+ [cytosol] + phenylalanine [cytosol]
   Genes: SLC7A6
   Evidence: PMID 14770309, 14770310

952. MAR05728
   leucine [extracellular] + Na+ [extracellular] + phenylalanine [cytosol] -> leucine [cytosol] + Na+ [cytosol] + phenylalanine [extracellular]
   Genes: SLC7A6
   Evidence: PMID 14770309, 14770310

953. MAR05700
   leucine [cytosol] + Na+ [extracellular] + tyrosine [extracellular] -> leucine [extracellular] + Na+ [cytosol] + tyrosine [cytosol]
   Genes: SLC7A6
   Evidence: PMID 14770309, 14770310

954. MAR05729
   leucine [extracellular] + Na+ [extracellular] + tyrosine [cytosol] -> leucine [cytosol] + Na+ [cytosol] + tyrosine [extracellular]
   Genes: SLC7A6
   Evidence: PMID 14770309, 14770310

955. MAR05746
   leucine [cytosol] + Na+ [extracellular] + proline [extracellular] -> leucine [extracellular] + Na+ [cytosol] + proline [cytosol]
   Genes: SLC7A6
   Evidence: PMID 14770309, 14770310

956. MAR05731
   leucine [extracellular] + Na+ [extracellular] + proline [cytosol] -> leucine [cytosol] + Na+ [cytosol] + proline [extracellular]
   Genes: SLC7A6
   Evidence: PMID 14770309, 14770310

957. MAR05776
   leucine [cytosol] + Na+ [extracellular] + valine [extracellular] -> leucine [extracellular] + Na+ [cytosol] + valine [cytosol]
   Genes: SLC7A6
   Evidence: PMID 14770309, 14770310

958. MAR05733
   leucine [extracellular] + Na+ [extracellular] + valine [cytosol] -> leucine [cytosol] + Na+ [cytosol] + valine [extracellular]
   Genes: SLC7A6
   Evidence: PMID 14770309, 14770310

959. MAR05791
   leucine [cytosol] + Na+ [extracellular] + threonine [extracellular] -> leucine [extracellular] + Na+ [cytosol] + threonine [cytosol]
   Genes: SLC7A6
   Evidence: PMID 14770309, 14770310

960. MAR05734
   leucine [extracellular] + Na+ [extracellular] + threonine [cytosol] -> leucine [cytosol] + Na+ [cytosol] + threonine [extracellular]
   Genes: SLC7A6
   Evidence: PMID 14770309, 14770310

961. MAR05916
   leucine [cytosol] + lysine [extracellular] -> leucine [extracellular] + lysine [cytosol]
   Genes: SLC7A9 and SLC7A6 and SLC3A1
   Evidence: PMID 14770309, 14770310

962. MAR05874
   leucine [extracellular] + Na+ [extracellular] + ornithine [cytosol] -> leucine [cytosol] + Na+ [cytosol] + ornithine [extracellular]
   Genes: SLC7A6
   Evidence: PMID 14770309, 14770310

963. MAR05948
   leucine [cytosol] + ornithine [extracellular] -> leucine [extracellular] + ornithine [cytosol]
   Genes: SLC7A9 and SLC7A6 and SLC3A1
   Evidence: PMID 14770309, 14770310

964. MAR09595
   chloride [extracellular] + leucine [extracellular] + 2 Na+ [extracellular] -> chloride [cytosol] + leucine [cytosol] + 2 Na+ [cytosol]
   Genes: SLC6A9 or SLC6A14 Closed in the default model.

965. MAR05109
   leucine [cytosol] + H+ [inner mitochondria] -> H+ [mitochondria] + leucine [mitochondria] Closed in the default model.

966. Transport of L-Leucine, Mitochondrial, EC 1.1.1.28
   leucine [cytosol] -> leucine [mitochondria]
   Evidence: PMID 11004451 Closed in the default model.

967. Transport of 3, 4-Dihydroxy-L-Phenylalanine by Lat1 in Association with 4F2Hc, Across the Apical Surface of the Membranes
   L-dopa [extracellular] + leucine [cytosol] -> L-dopa [cytosol] + leucine [extracellular]
   Genes: SLC7A5 and SLC3A2
   Evidence: PMID 19035290, 12634921, 11901210

968. MAR08081
   L-dopa [cytosol] -> L-dopa [extracellular]
   Genes: SLC16A10 Closed in the default model.

969. Leucine Transport by B0At3
   chloride [extracellular] + leucine [extracellular] + Na+ [extracellular] -> chloride [cytosol] + leucine [cytosol] + Na+ [cytosol]
   Genes: CLTRN and SLC6A18 Closed in the default model.

970. Transport of L-Cystine in Exchange of L-Leucine by B0, +At Transporter
   cystine [extracellular] + leucine [cytosol] -> cystine [cytosol] + leucine [extracellular]
   Genes: SLC7A9 and SLC3A1
   Evidence: PMID 10958334, 19184091, 18195088, 11546643 Closed in the default model.

971. Transport of 3-O-Methyldopa
   leucine [cytosol] + 3-O-methyldopa [extracellular] <-> 3-O-methyldopa [cytosol] + leucine [extracellular]
   Evidence: PMID 2095572

972. Transport of 3-Methoxy-Tyrosine into Mitochondrial
   3-O-methyldopa [cytosol] -> 3-O-methyldopa [mitochondria] Closed in the default model.

973. Hydrolysis of Leucylleucine
   H2O + Leucylleucine <-> 2 leucine  (cytosol)
   Genes: LAP3
   Evidence: PMID 1908238, 1931152

974. Transport of L-Kynurenine, EC 5.1.3.1
   leucine [cytosol] + kynurenine [extracellular] -> kynurenine [cytosol] + leucine [extracellular]
   Genes: SLC43A1 Closed in the default model.

975. Transport of L-Kynurenine
   kynurenine [extracellular] <-> kynurenine [cytosol]
   Genes: SLC43A1 or SLC43A2

976. Transport of Methyl-Histidine by System L Transport (Lat1), EC 3.1.1.4
   leucine [cytosol] + 3-Methylhistidine [extracellular] -> leucine [extracellular] + 3-Methylhistidine [cytosol]
   Evidence: PMID 2506342 Closed in the default model.

977. Transport of Methyl-Histidine by System N Transport, EC 3.1.1.4
   Na+ [cytosol] + 3-Methylhistidine [cytosol] <-> Na+ [extracellular] + 3-Methylhistidine [extracellular]
   Evidence: PMID 2506342

978. Transport of Methyl-Histidine by System L Transport (Lat2), EC 3.1.1.4
   phenylalanine [cytosol] + 3-Methylhistidine [extracellular] -> phenylalanine [extracellular] + 3-Methylhistidine [cytosol]
   Evidence: PMID 2506342 Closed in the default model.

979. MAR05319
   Na+ [extracellular] + phenylalanine [extracellular] -> Na+ [cytosol] + phenylalanine [cytosol]
   Genes: SLC7A2 or SLC38A1 or SLC38A2 or SLC38A4 or SLC7A1 or SLC7A3 or SLC6A19 or SLC6A14 Closed in the default model.

980. MAR05082
   phenylalanine [cytosol] -> phenylalanine [extracellular]
   Genes: (SLC7A8 and SLC3A2) or SLC7A2 or SLC7A5 or SLC16A10 or SLC36A1 or SLC7A1 or SLC43A1 or SLC7A7 or SLC7A3 or SLC43A2
   Evidence: PMID 12930836, 16288981, 911815, 10049700, 10574970, 11389679, 11557028, 11564694, 12824232, 14574404 Closed in the default model.

981. MAR05502
   phenylalanine [cytosol] + serine [extracellular] <-> phenylalanine [extracellular] + serine [cytosol]
   Genes: SLC7A5
   Evidence: PMID 14770309, 14770310

982. MAR05523
   phenylalanine [cytosol] + tryptophan [extracellular] <-> phenylalanine [extracellular] + tryptophan [cytosol]
   Genes: SLC7A5
   Evidence: PMID 14770309, 14770310

983. MAR05680
   Na+ [extracellular] + phenylalanine [extracellular] + serine [cytosol] -> Na+ [cytosol] + phenylalanine [cytosol] + serine [extracellular]
   Genes: SLC7A6
   Evidence: PMID 14770309, 14770310

984. MAR05533
   phenylalanine [cytosol] + tyrosine [extracellular] -> phenylalanine [extracellular] + tyrosine [cytosol]
   Genes: SLC7A5 or ABCA1
   Evidence: PMID 14770309, 14770310 Closed in the default model.

985. MAR05682
   Na+ [extracellular] + phenylalanine [extracellular] + tryptophan [cytosol] -> Na+ [cytosol] + phenylalanine [cytosol] + tryptophan [extracellular]
   Genes: SLC7A6
   Evidence: PMID 14770309, 14770310

986. MAR05536
   phenylalanine [cytosol] + proline [extracellular] -> phenylalanine [extracellular] + proline [cytosol]
   Genes: SLC7A5 or ABCA1
   Evidence: PMID 14770309, 14770310 Closed in the default model.

987. MAR05683
   Na+ [extracellular] + phenylalanine [extracellular] + tyrosine [cytosol] -> Na+ [cytosol] + phenylalanine [cytosol] + tyrosine [extracellular]
   Genes: SLC7A6
   Evidence: PMID 14770309, 14770310

988. MAR05538
   phenylalanine [cytosol] + valine [extracellular] -> phenylalanine [extracellular] + valine [cytosol]
   Genes: SLC7A5 or ABCA1
   Evidence: PMID 14770309, 14770310 Closed in the default model.

989. MAR05686
   Na+ [extracellular] + phenylalanine [extracellular] + proline [cytosol] -> Na+ [cytosol] + phenylalanine [cytosol] + proline [extracellular]
   Genes: SLC7A6
   Evidence: PMID 14770309, 14770310

990. MAR05539
   phenylalanine [cytosol] + threonine [extracellular] -> phenylalanine [extracellular] + threonine [cytosol]
   Genes: SLC7A5 or ABCA1
   Evidence: PMID 14770309, 14770310 Closed in the default model.

991. MAR05688
   Na+ [extracellular] + phenylalanine [extracellular] + valine [cytosol] -> Na+ [cytosol] + phenylalanine [cytosol] + valine [extracellular]
   Genes: SLC7A6
   Evidence: PMID 14770309, 14770310

992. MAR05637
   Na+ [extracellular] + phenylalanine [cytosol] + serine [extracellular] -> Na+ [cytosol] + phenylalanine [extracellular] + serine [cytosol]
   Genes: SLC7A6 or SLC7A5
   Evidence: PMID 14770309, 14770310

993. MAR05689
   Na+ [extracellular] + phenylalanine [extracellular] + threonine [cytosol] -> Na+ [cytosol] + phenylalanine [cytosol] + threonine [extracellular]
   Genes: SLC7A6
   Evidence: PMID 14770309, 14770310

994. MAR05667
   Na+ [extracellular] + phenylalanine [cytosol] + tryptophan [extracellular] -> Na+ [cytosol] + phenylalanine [extracellular] + tryptophan [cytosol]
   Genes: SLC7A6 or SLC7A5
   Evidence: PMID 14770309, 14770310

995. MAR05859
   Na+ [extracellular] + ornithine [cytosol] + phenylalanine [extracellular] -> Na+ [cytosol] + ornithine [extracellular] + phenylalanine [cytosol]
   Genes: SLC7A6
   Evidence: PMID 14770309, 14770310

996. MAR05942
   ornithine [extracellular] + serine [cytosol] -> ornithine [cytosol] + serine [extracellular]
   Genes: SLC7A9 and SLC7A6 and SLC3A1
   Evidence: PMID 14770309, 14770310

997. MAR05854
   Na+ [extracellular] + ornithine [cytosol] + tryptophan [extracellular] -> Na+ [cytosol] + ornithine [extracellular] + tryptophan [cytosol]
   Genes: SLC7A6
   Evidence: PMID 14770309, 14770310

998. MAR05943
   methionine [cytosol] + ornithine [extracellular] -> methionine [extracellular] + ornithine [cytosol]
   Genes: SLC7A9 and SLC7A6 and SLC3A1
   Evidence: PMID 14770309, 14770310

999. MAR05656
   methionine [extracellular] + Na+ [extracellular] + proline [cytosol] -> methionine [cytosol] + Na+ [cytosol] + proline [extracellular]
   Genes: SLC7A6 or SLC7A5
   Evidence: PMID 14770309, 14770310

1000. MAR05741
   methionine [cytosol] + Na+ [extracellular] + proline [extracellular] -> methionine [extracellular] + Na+ [cytosol] + proline [cytosol]
   Genes: SLC7A6
   Evidence: PMID 14770309, 14770310

1001. MAR05658
   methionine [extracellular] + Na+ [extracellular] + valine [cytosol] -> methionine [cytosol] + Na+ [cytosol] + valine [extracellular]
   Genes: SLC7A6 or SLC7A5
   Evidence: PMID 14770309, 14770310

1002. MAR05771
   methionine [cytosol] + Na+ [extracellular] + valine [extracellular] -> methionine [extracellular] + Na+ [cytosol] + valine [cytosol]
   Genes: SLC7A6
   Evidence: PMID 14770309, 14770310

1003. MAR05659
   methionine [extracellular] + Na+ [extracellular] + threonine [cytosol] -> methionine [cytosol] + Na+ [cytosol] + threonine [extracellular]
   Genes: SLC7A6 or SLC7A5
   Evidence: PMID 14770309, 14770310

1004. MAR05786
   methionine [cytosol] + Na+ [extracellular] + threonine [extracellular] -> methionine [extracellular] + Na+ [cytosol] + threonine [cytosol]
   Genes: SLC7A6
   Evidence: PMID 14770309, 14770310

1005. MAR09597
   chloride [extracellular] + methionine [extracellular] + 2 Na+ [extracellular] -> chloride [cytosol] + methionine [cytosol] + 2 Na+ [cytosol]
   Genes: SLC6A9 or SLC6A14 Closed in the default model.

1006. MAR05112
   methionine [cytosol] -> methionine [mitochondria]
   Evidence: PMID 911815, 12930836, 16288981 Closed in the default model.

1007. Methionine Transport by B0At3
   chloride [extracellular] + methionine [extracellular] + Na+ [extracellular] -> chloride [cytosol] + methionine [cytosol] + Na+ [cytosol]
   Genes: CLTRN and SLC6A18 Closed in the default model.

1008. MAR05509
   serine [cytosol] + threonine [extracellular] <-> serine [extracellular] + threonine [cytosol]
   Genes: SLC7A5
   Evidence: PMID 14770309, 14770310

1009. MAR05079
   serine [extracellular] -> serine [cytosol]
   Genes: (SLC7A8 and SLC3A2) or SLC7A2 or SLC7A5 or SLC36A1 or SLC7A10 or SLC7A1 or SLC43A1 or SLC7A7 or SLC7A3 or SLC43A2
   Evidence: PMID 12930836, 16288981, 911815, 10049700, 10574970, 11389679, 11557028, 11564694, 12824232, 14574404 Closed in the default model.

1010. MAR05501
   serine [cytosol] + tryptophan [extracellular] <-> serine [extracellular] + tryptophan [cytosol]
   Genes: SLC7A5
   Evidence: PMID 14770309, 14770310

1011. MAR05503
   serine [cytosol] + tyrosine [extracellular] <-> serine [extracellular] + tyrosine [cytosol]
   Genes: SLC7A5
   Evidence: PMID 14770309, 14770310

1012. MAR05508
   serine [cytosol] + valine [extracellular] <-> serine [extracellular] + valine [cytosol]
   Genes: SLC7A5
   Evidence: PMID 14770309, 14770310

1013. MAR05636
   Na+ [extracellular] + serine [extracellular] + tryptophan [cytosol] -> Na+ [cytosol] + serine [cytosol] + tryptophan [extracellular]
   Genes: SLC7A6 or SLC7A5
   Evidence: PMID 14770309, 14770310

1014. MAR05665
   Na+ [extracellular] + serine [cytosol] + tryptophan [extracellular] -> Na+ [cytosol] + serine [extracellular] + tryptophan [cytosol]
   Genes: SLC7A6 or SLC7A5
   Evidence: PMID 14770309, 14770310

1015. MAR05638
   Na+ [extracellular] + serine [extracellular] + tyrosine [cytosol] -> Na+ [cytosol] + serine [cytosol] + tyrosine [extracellular]
   Genes: SLC7A6 or SLC7A5
   Evidence: PMID 14770309, 14770310

1016. MAR05695
   Na+ [extracellular] + serine [cytosol] + tyrosine [extracellular] -> Na+ [cytosol] + serine [extracellular] + tyrosine [cytosol]
   Genes: SLC7A6
   Evidence: PMID 14770309, 14770310

1017. MAR05641
   Na+ [extracellular] + proline [cytosol] + serine [extracellular] -> Na+ [cytosol] + proline [extracellular] + serine [cytosol]
   Genes: SLC7A6 or SLC7A5
   Evidence: PMID 14770309, 14770310

1018. MAR05544
   proline [cytosol] + tyrosine [extracellular] <-> proline [extracellular] + tyrosine [cytosol]
   Genes: SLC7A5
   Evidence: PMID 14770309, 14770310

1019. MAR05564
   proline [cytosol] + valine [extracellular] <-> proline [extracellular] + valine [cytosol]
   Genes: SLC7A5
   Evidence: PMID 14770309, 14770310

1020. MAR05565
   proline [cytosol] + threonine [extracellular] <-> proline [extracellular] + threonine [cytosol]
   Genes: SLC7A5
   Evidence: PMID 14770309, 14770310

1021. MAR05740
   Na+ [extracellular] + proline [extracellular] + serine [cytosol] -> Na+ [cytosol] + proline [cytosol] + serine [extracellular]
   Genes: SLC7A6
   Evidence: PMID 14770309, 14770310

1022. MAR05527
   proline [cytosol] + tryptophan [extracellular] -> proline [extracellular] + tryptophan [cytosol]
   Genes: SLC7A5 or ABCA1
   Evidence: PMID 14770309, 14770310 Closed in the default model.

1023. MAR05742
   Na+ [extracellular] + proline [extracellular] + tryptophan [cytosol] -> Na+ [cytosol] + proline [cytosol] + tryptophan [extracellular]
   Genes: SLC7A6
   Evidence: PMID 14770309, 14770310

1024. MAR05671
   Na+ [extracellular] + proline [cytosol] + tryptophan [extracellular] -> Na+ [cytosol] + proline [extracellular] + tryptophan [cytosol]
   Genes: SLC7A6 or SLC7A5
   Evidence: PMID 14770309, 14770310

1025. MAR05743
   Na+ [extracellular] + phenylalanine [cytosol] + proline [extracellular] -> Na+ [cytosol] + phenylalanine [extracellular] + proline [cytosol]
   Genes: SLC7A6
   Evidence: PMID 14770309, 14770310

1026. Transport of L-Phenylalanine by Atb0 Transporter
   chloride [extracellular] + 2 Na+ [extracellular] + phenylalanine [extracellular] -> chloride [cytosol] + 2 Na+ [cytosol] + phenylalanine [cytosol]
   Genes: SLC6A14
   Evidence: PMID 18195088 Closed in the default model.

1027. MAR05698
   Na+ [extracellular] + phenylalanine [cytosol] + tyrosine [extracellular] -> Na+ [cytosol] + phenylalanine [extracellular] + tyrosine [cytosol]
   Genes: SLC7A6
   Evidence: PMID 14770309, 14770310

1028. Transport of Phenylalanine by Y+Lat1 Or Y+Lat2 with Symport of H
   arginine [cytosol] + H+ [extracellular] + phenylalanine [extracellular] -> arginine [extracellular] + H+ [cytosol] + phenylalanine [cytosol]
   Genes: (SLC7A6 and SLC3A2) or (SLC7A7 and SLC3A2)
   Evidence: PMID 11546643, 18195088

1029. MAR05773
   Na+ [extracellular] + phenylalanine [cytosol] + valine [extracellular] -> Na+ [cytosol] + phenylalanine [extracellular] + valine [cytosol]
   Genes: SLC7A6
   Evidence: PMID 14770309, 14770310

1030. Phenylalanine Transport by B0At3
   chloride [extracellular] + Na+ [extracellular] + phenylalanine [extracellular] -> chloride [cytosol] + Na+ [cytosol] + phenylalanine [cytosol]
   Genes: CLTRN and SLC6A18 Closed in the default model.

1031. MAR05788
   Na+ [extracellular] + phenylalanine [cytosol] + threonine [extracellular] -> Na+ [cytosol] + phenylalanine [extracellular] + threonine [cytosol]
   Genes: SLC7A6
   Evidence: PMID 14770309, 14770310